Path2Models BMID000000140606: Carbon fixation pathways in prokaryotes
Organism: Actinobacillus pleuropneumoniae serotype 7 (strain AP76)
23 reactions and 45 genes.
The model assigns no subsystems; reactions are grouped by the KEGG pathway of their KEGG reaction, so a group may be only a fragment of its pathway. Arrows are two-way because the pipeline did not curate directions.

1. Succinate:CoA ligase (ADP-forming), EC 6.2.1.4, 6.2.1.5
   ADP + phosphate + succinyl-CoA(5-) <=> CoA + succinate(2-) + ATP  (intracellular)
   Genes: APP7_0528 or APP7_0529

2. Succinate:(acceptor) oxidoreductase, EC 1.3.5.1, 1.3.99.1
   H(+) + succinate(2-) + FAD <=> H(+) + FADH2 + fumarate(2-)  (intracellular)
   Genes: APP7_1587 or APP7_1588 or APP7_1589 or APP7_1590

3. (S)-malate hydro-lyase (fumarate-forming), EC 4.2.1.2
   H2O + fumarate(2-) <=> (S)-malate  (intracellular)
   Genes: APP7_1842 or MetaCyc_GJI0_1911_MONOMER

4. (S)-malate:NAD+ oxidoreductase, EC 1.1.1.299, 1.1.1.37, 1.1.1.38
   H(+) + NADH(2-) + oxaloacetate <=> NAD(+) + (S)-malate  (intracellular)
   Genes: APP7_1347 or MetaCyc_GJI0_1380_MONOMER

5. succinyl-CoA:malate CoA-transferase, EC 2.8.3.-
   succinyl-CoA(5-) + (S)-malate <=> (S)-malyl-CoA + succinate(2-)  (intracellular)
   Genes: APP7_0528 or APP7_0529

6. (S)-3-Hydroxybutanoyl-CoA:NAD+ oxidoreductase, EC 1.1.1.157, 1.1.1.211, 1.1.1.35
   H(+) + NADH(2-) + acetoacetyl-CoA(4-) <=> (S)-3-hydroxybutanoyl-CoA(4-) + NAD(+)  (intracellular)
   Genes: APP7_0947

7. (S)-3-Hydroxybutanoyl-CoA hydro-lyase, EC 4.2.1.-, 4.2.1.116, 4.2.1.17, 4.2.1.55
   H2O + crotonoyl-CoA(4-) <=> (S)-3-hydroxybutanoyl-CoA(4-)  (intracellular)
   Genes: APP7_0947

8. 5-methyltetrahydrofolate:NAD+ oxidoreductase, EC 1.5.1.20
   H(+) + NADH(2-) + (6R)-5,10-methylenetetrahydrofolate <=> 5-methyltetrahydrofolate(2-) + NAD(+)  (intracellular)
   Genes: APP7_0912 or MetaCyc_GJI0_932_MONOMER

9. 3-hydroxypropionate:NADP+ oxidoreductase, EC 1.1.1.-, 1.1.1.298
   H(+) + 3-oxopropanoate + NADPH <=> NADP(+) + 3-hydroxypropanoate  (intracellular)
   Genes: APP7_0545

10. 5,10-methylenetetrahydrofolate:NADP+ oxidoreductase, EC 1.5.1.5
   (6R)-5,10-methylenetetrahydrofolate + NADP(+) <=> (6R)-5,10-methenyltetrahydrofolate + NADPH  (intracellular)
   Genes: APP7_0956 or MetaCyc_GJI0_556_MONOMER

11. 5,10-Methenyltetrahydrofolate 5-hydrolase (decyclizing), EC 3.5.4.9, 6.3.4.3
   H2O + (6R)-5,10-methenyltetrahydrofolate <=> H(+) + 10-formyltetrahydrofolate(2-)  (intracellular)
   Genes: APP7_0956 or MetaCyc_GJI0_556_MONOMER

12. Formate:tetrahydrofolate ligase (ADP-forming), EC 3.5.4.9, 6.3.4.3
   ATP + formate + (6S)-5,6,7,8-tetrahydrofolate <=> 10-formyltetrahydrofolate(2-) + ADP + phosphate  (intracellular)
   Genes: APP7_0543 or APP7_1011 or APP7_1163 or MetaCyc_GJI0_556_MONOMER

13. formate:NADP+ oxidoreductase, EC 1.2.1.2, 1.2.1.43
   formate + NADP(+) <=> CO(2) + NADPH  (intracellular)
   Genes: APP7_0951 or APP7_0952 or APP7_0953 or APP7_0954 or MetaCyc_GJI0_973_MONOMER

14. phosphate:oxaloacetate carboxy-lyase (adding phosphate;phosphoenolpyruvate-forming), EC 4.1.1.31
   H(+) + oxaloacetate + phosphate <=> CO(2) + H2O + phosphoenolpyruvate  (intracellular)
   Genes: APP7_0344 or APP7_0859

15. pyruvate:ferredoxin 2-oxidoreductase (CoA-acetylating), EC 1.2.7.-, 1.2.7.1
   H(+) + CO(2) + reduced ferredoxin + acetyl-CoA(4-) <=> CoA + oxidized ferredoxin + pyruvate  (intracellular)
   Genes: APP7_0832 or APP7_0833 or APP7_0834 or APP7_1092

16. 2-oxoglutarate:ferredoxin oxidoreductase (decarboxylating), EC 1.2.7.3
   2 H(+) + CO(2) + 2 reduced ferredoxin + succinyl-CoA(5-) <=> CoA + 2 oxidized ferredoxin + 2-oxoglutarate  (intracellular)
   Genes: APP7_0531 or APP7_0532 or APP7_0832

17. Pyruvate:carbon-dioxide ligase (ADP-forming), EC 6.4.1.1
   pyruvate + ATP + bicarbonate <=> H(+) + oxaloacetate + ADP + phosphate  (intracellular)
   Genes: APP7_1426 or APP7_1427 or APP7_1428 or MetaCyc_GJI0_2031_MONOMER

18. ATP:pyruvate,water phosphotransferase, EC 2.7.9.2
   H2O + pyruvate + ATP <=> 2 H(+) + AMP + phosphoenolpyruvate + phosphate  (intracellular)
   Genes: APP7_0189

19. acetyl-CoA:phosphate acetyltransferase, EC 2.3.1.8
   CoA + acetyl phosphate(2-) <=> acetyl-CoA(4-) + phosphate  (intracellular)
   Genes: APP7_0685 or MetaCyc_GJI0_699_MONOMER

20. Acetyl-CoA:carbon-dioxide ligase (ADP-forming), EC 6.4.1.2
   H(+) + malonyl-CoA(5-) + ADP + phosphate <=> acetyl-CoA(4-) + ATP + bicarbonate  (intracellular)
   Genes: APP7_0676 or APP7_1546 or APP7_1954 or APP7_1955

21. ATP:acetate phosphotransferase, EC 2.7.2.1, 2.7.2.15
   acetyl phosphate(2-) + ADP <=> acetate + ATP  (intracellular)
   Genes: APP7_0686 or MetaCyc_GJI0_700_MONOMER

22. 3-Hydroxypropionyl-CoA hydro-lyase, EC 4.2.1.116, 4.2.1.17
   H2O + acryloyl-CoA(4-) <=> 3-hydroxypropanoyl-CoA(4-)  (intracellular)
   Genes: APP7_0947

23. citrate hydro-lyase (cis-aconitate-forming), EC 4.2.1.3, 4.2.1.4
   H2O + cis-aconitate(3-) <=> citrate  (intracellular)

Genes: APP7_0528, APP7_0529, APP7_1842, MetaCyc_GJI0_1911_MONOMER, APP7_1347, MetaCyc_GJI0_1380_MONOMER, APP7_0947, APP7_0545, APP7_0685, MetaCyc_GJI0_699_MONOMER, APP7_0686, MetaCyc_GJI0_700_MONOMER, APP7_0344, APP7_0859, APP7_0676, APP7_1546, APP7_1954, APP7_1955, APP7_1587, APP7_1588, APP7_1589, APP7_1590, APP7_0912, MetaCyc_GJI0_932_MONOMER, APP7_0956, MetaCyc_GJI0_556_MONOMER, APP7_0543, APP7_1011, APP7_1163, APP7_0832, APP7_0833, APP7_0834, APP7_1092, APP7_1426, APP7_1427, APP7_1428, MetaCyc_GJI0_2031_MONOMER, APP7_0189, APP7_0531, APP7_0532, APP7_0951, APP7_0952, APP7_0953, APP7_0954, MetaCyc_GJI0_973_MONOMER